azospira_genomic (mishakula-group/community_sampling): L-ornithine degradation II (Stickland reaction)
Organism: an organism or community that the file does not name
5 reactions and 1 gene.
The model file names no subsystems; reactions are grouped by the subsystem or pathway that their identifiers have in BiGG, VMH, KEGG or MetaCyc, so a group may be only a fragment of its pathway.

1. glutamine racemase (oryzae_rxn00417_oryzae_c0_oryzae_c), EC 5.1.1.10, 5.1.1.1
   L-Glutamine0 [oryzae_c] + 0.01 oryzae_rxn00417_oryzae_c0_oryzae_c upper bound [fraction_reaction] <=> D-Glutamine0 [oryzae_c] + 0.01 oryzae_rxn00417_oryzae_c0_oryzae_c lower bound [fraction_reaction]
   Genes: oryzae_NC_016616_1_2562361_2563425

2. serine racemase (oryzae_SERR_oryzae_c), EC 5.1.1.10, 5.1.1.1
   L-Serine0 [oryzae_c] + 0.01 oryzae_SERR_oryzae_c upper bound [fraction_reaction] <=> D-Serine0 [oryzae_c] + 0.01 oryzae_SERR_oryzae_c lower bound [fraction_reaction]
   Genes: oryzae_NC_016616_1_2562361_2563425

3. 2-Amino-3-mercaptopropionic acid racemase (oryzae_rxn00652_oryzae_c0_oryzae_c), EC 5.1.1.10, 5.1.1.1
   L-Cysteine0 [oryzae_c] + 0.01 oryzae_rxn00652_oryzae_c0_oryzae_c upper bound [fraction_reaction] <=> D-Cysteine0 [oryzae_c] + 0.01 oryzae_rxn00652_oryzae_c0_oryzae_c lower bound [fraction_reaction]
   Genes: oryzae_NC_016616_1_2562361_2563425

4. Carbamoyl-phosphate:L-ornithine carbamoyltransferase (oryzae_OCBT_oryzae_c), EC 2.1.3.3
   Carbamoylphosphate0 [oryzae_c] + Ornithine0 [oryzae_c] + 0.01 oryzae_OCBT_oryzae_c upper bound [fraction_reaction] => Phosphate0 [oryzae_c] + H+0 [oryzae_c] + Citrulline0 [oryzae_c]

5. amino-acid racemase (oryzae_rxn05955_oryzae_c0_oryzae_c), EC 5.1.1.10, 5.1.1.1
   L-Amino acid0 [oryzae_c] + 0.01 oryzae_rxn05955_oryzae_c0_oryzae_c upper bound [fraction_reaction] <=> D-Amino acid0 [oryzae_c] + 0.01 oryzae_rxn05955_oryzae_c0_oryzae_c lower bound [fraction_reaction]
   Genes: oryzae_NC_016616_1_2562361_2563425